cyanatedegradation in an organism or community that the file does not name
Subsystem of PlantCoreMetabolism v2.0.0 (cropsinsilico/tissue-specific-FBA-models), a genome-scale metabolic model of an organism or community that the file does not name. It holds 3 reactions.

reaction | equation | compartment | EC | gene rule | PMID
RXN0-5224:NIL | CARBON-DIOXIDE + H2O ⇌ H2CO3 + H+ | cytoplasm | 4.2.1.1 | - | -
RXN0-5224:NIL | CARBON-DIOXIDE + H2O ⇌ H2CO3 + H+ | plastid | 4.2.1.1 | - | -
RXN0-5224:NIL | H2O + CARBON-DIOXIDE ⇌ H2CO3 + H+ | mitochondrion | 4.2.1.1 | - | -